CHCC5614 (Chrats-Melkonian/mi_cheese): Reactions with no subsystem
Organism: an organism or community that the file does not name
18 reactions and 14 genes.

1. Alcohol dehydrogenase (ethanol, NADP) (ALCD2yi), EC 1.1.1.71
   Acetaldehyde + H+ + NADPH => Ethanol + NADP+  (cytosol)
   Genes: CHCC5614_ID_7_12

2. Arsenate reductase (thioredoxin) (ASR2), EC 1.20.4.4
   Arsenate + Reduced thioredoxin => Arsenite + H2O + Oxidized thioredoxin  (cytosol)
   Genes: CHCC5614_ID_41_3

3. Glutaredoxin reductase (GRXR), EC 1.8.4.2
   Glutaredoxin (oxidized) + 2 Reduced glutathione => Glutaredoxin (reduced) + Oxidized glutathione  (cytosol)

4. SCYSSL (SCYSSL_1)
   2 Reduced glutathione + S-Sulfo-L-cysteine <=> L-Cysteine + Oxidized glutathione + H+ + Sulfite  (cytosol)

5. O succinylhomoserine lyase  L cysteine (SHSL1_1)
   L-Cysteine + O-Succinyl-L-homoserine => H+ + Succinate + L Cystathionine  (cytosol)
   Genes: CHCC5614_ID_29_5

6. Cystathionine g lyase (CYSTGL_1)
   H2O + L Cystathionine => 2-Oxobutanoate + L-Cysteine + Ammonium  (cytosol)
   Genes: CHCC5614_ID_27_62

7. Biomass reaction (Growth)
   0.000215957 10-Formyltetrahydrofolate + 0.497466 L-Alanine + 0.000215957 S-Adenosyl-L-methionine + 0.286451 L-Arginine + 0.233442 L-Asparagine + 0.233442 L-Aspartate + 52.4155 ATP + 0.00504062 Calcium + 0.00504062 Chloride + 0.000557809 CoA + 9.68419e-05 Co2+ + 0.129292 CTP + 0.000686609 Cu2+ + 0.0886878 L-Cysteine + 0.0253397 DATP + 0.0261638 DCTP + 0.0261638 DGTP + 0.0253397 DTTP + 0.000215957 FAD + 0.00650293 Fe2+ + 0.00756142 Fe3+ + 0.254849 L-Glutamine + 0.254849 L-Glutamate + 0.59329 Glycine + 0.208303 GTP + 47.0666 H2O + 0.0917461 L-Histidine + 0.281354 L-Isoleucine + 0.189029 Potassium + 0.436303 L-Leucine + 0.332324 L-Lysine + 0.148832 L-Methionine + 0.00840103 Magnesium + 0.000215957 5,10-Methylenetetrahydrofolate + 0.000669178 Mn2+ + 9.68419e-05 Menaquinol 8 + 0.00177318 NAD+ + 0.000432883 NADP+ + 0.179414 L-Phenylalanine + 0.214074 L-Proline + 0.000215957 Pyridoxal 5'-phosphate + 0.000215957 Riboflavin + 0.208977 L-Serine + 0.004201 Sulfate + 0.000215957 5,6,7,8-Tetrahydrofolate + 0.000215957 Thiamine diphosphate + 0.245675 L-Threonine + 0.0550478 L-Tryptophan + 0.133541 L-Tyrosine + 0.0968419 Undecaprenyl-diphospho-N-acetylmuramoyl-(N-acetylglucosamine)-L-ala-D-glu-meso-2,6-diaminopimeloyl-D-ala-D-ala + 0.139553 UTP + 0.409798 L-Valine + 0.000330231 Zinc => 52.2462 ADP + 52.2462 H+ + 52.242 Phosphate + 0.749462 Diphosphate  (cytosol)

8. Glutathione peroxidase (GTHPe_1)
   Oxidized glutathione + 2 H2O <=> 2 Reduced glutathione + Hydrogen peroxide  (extracellular space)
   Genes: CHCC5614_ID_5_52

9. IMP cyclohydrolase (ICH), EC 3.5.4.10
   5-Formamido-1-(5-phospho-D-ribosyl)imidazole-4-carboxamide => H2O + IMP  (cytosol)
   Genes: CHCC5614_ID_61_17

10. Acetohydroxy acid isomeroreductase (KARA1i), EC 1.1.1.86
   (S)-2-Acetolactate + H+ + NADPH => (R)-2,3-Dihydroxy-3-methylbutanoate + NADP+  (cytosol)
   Genes: CHCC5614_ID_51_35

11. KDOCT, EC 2.7.7.38
   CTP + 3-Deoxy-D-manno-2-octulosonate => CMP-3-deoxy-D-manno-octulosonate + Diphosphate  (cytosol)

12. Nicotinate phosphoribosyltransferase (NCTPPRT)
   Nicotinate D-ribonucleotide + Diphosphate <=> H+ + Nicotinate + 5-Phospho-alpha-D-ribose 1-diphosphate  (cytosol)
   Genes: CHCC5614_ID_23_24

13. NADH oxidase (NOX), EC 1.6.3.3
   H+ + NADH + O2 => Hydrogen peroxide + NAD+  (cytosol)
   Genes: CHCC5614_ID_19_38

14. Phosphoglycerate mutase (PGM_1), EC 5.4.2.12
   3-Phospho-D-glycerate <=> D-Glycerate 2-phosphate  (cytosol)
   Genes: CHCC5614_ID_3_30

15. Pyruvate synthase (POR_2)
   CoA + Pyruvate + Ferredoxin (oxidized form 4:2) <=> Acetyl-CoA + CO2 + H+ + Ferredoxin (reduced form 4:2)  (cytosol)
   Genes: CHCC5614_ID_13_54

16. Hydroxymethylglutaryl CoA synthase (ir) (HMGCOASi), EC 2.3.3.10
   Acetoacetyl-CoA + Acetyl-CoA + H2O => CoA + H+ + Hydroxymethylglutaryl CoA C27H39N7O20P3S  (cytosol)
   Genes: CHCC5614_ID_41_32

17. Hydroxymethylglutaryl CoA reductase (ir) (HMGCOARi), EC 1.1.1.34
   2 H+ + 2 NADPH + Hydroxymethylglutaryl CoA C27H39N7O20P3S => CoA + 2 NADP+ + R Mevalonate  (cytosol)
   Genes: CHCC5614_ID_41_34

18. Xylose isomerase (XYLI2i), EC 5.3.1.5
   D-Fructose => D-Glucose  (cytosol)
   Genes: CHCC5614_ID_61_8